Transport, Inner Membrane in an organism or community that the file does not name (part 1 of 2)
Subsystem of E. coli iJR904 (bioasp/meneco-pp), a genome-scale metabolic model of an organism or community that the file does not name. It holds 201 reactions.
The model file names no subsystems; reactions are grouped by the subsystem or pathway that their identifiers have in BiGG, VMH, KEGG or MetaCyc, so a group may be only a fragment of its pathway.

- 1,2-Diacyl-sn-glycerol (didodecanoyl, n-C12:0) [periplasm] => 1,2-Diacyl-sn-glycerol (didodecanoyl, n-C12:0) [cytosol]. 1,2 diacylglycerol transport via flipping (periplasm to cytoplasm, n-C12:0), no gene assigned.
- 1,2-Diacyl-sn-glycerol (ditetradecanoyl, n-C14:0) [periplasm] => 1,2-Diacyl-sn-glycerol (ditetradecanoyl, n-C14:0) [cytosol]. 1,2 diacylglycerol transport via flipping (periplasm to cytoplasm, n-C14:0), no gene assigned.
- 1,2-Diacyl-sn-glycerol (dihexadecanoyl, n-C16:0) [periplasm] => 1,2-Diacyl-sn-glycerol (dihexadecanoyl, n-C16:0) [cytosol]. 1,2 diacylglycerol transport via flipping (periplasm to cytoplasm, n-C16:0), no gene assigned.
- 1,2-Diacyl-sn-glycerol (dioctadecanoyl, n-C18:0) [periplasm] => 1,2-Diacyl-sn-glycerol (dioctadecanoyl, n-C18:0) [cytosol]. 1,2 diacylglycerol transport via flipping (periplasm to cytoplasm, n-C18:0), no gene assigned.
- (R)-Propane-1,2-diol [periplasm] <=> (R)-Propane-1,2-diol [cytosol]. (R)-Propane-1,2-diol facilitated transport (periplasm), no gene assigned.
- (S)-Propane-1,2-diol [periplasm] <=> (S)-Propane-1,2-diol [cytosol]. (S)-Propane-1,2-diol facilitated transport (periplasm), no gene assigned.
- ATP C10H12N5O13P3 [cytosol] + H2O [cytosol] + 1,4-alpha-D-glucan [periplasm] => ADP C10H12N5O10P2 [cytosol] + H+ [cytosol] + Phosphate [cytosol] + 1,4-alpha-D-glucan [cytosol]. 1,4-alpha-D-glucan transport via ABC system (periplasm), no gene assigned.
- 2,3-diaminopropionate [periplasm] + H+ [periplasm] => H+ [cytosol] + 2,3-diaminopropionate [cytosol]. 2,3-diaminopropionate transport in via proton symport, no gene assigned.
- 2-dodecanoyl-sn-glycerol 3-phosphate [periplasm] => 2-dodecanoyl-sn-glycerol 3-phosphate [cytosol]. 2-Acyl-sn-glycero-3-phosphatidate (n-C12:0) transporter via facilitated diffusion (periplasm), no gene assigned.
- 2-hexadec-9-enoyl-sn-glycerol 3-phosphate [periplasm] => 2-hexadec-9-enoyl-sn-glycerol 3-phosphate [cytosol]. 2-Acyl-sn-glycero-3-phosphatidate (n-C16:1) transporter via facilitated diffusion (periplasm), no gene assigned.
- 2-octadecanoyl-sn-glycerol 3-phosphate [periplasm] => 2-octadecanoyl-sn-glycerol 3-phosphate [cytosol]. 2-Acyl-sn-glycero-3-phosphatidate (n-C18:0) transporter via facilitated diffusion (periplasm), no gene assigned.
- 2-octadec-11-enoyl-sn-glycerol 3-phosphate [periplasm] => 2-octadec-11-enoyl-sn-glycerol 3-phosphate [cytosol]. 2-Acyl-sn-glycero-3-phosphatidate (n-C18:1) transporter via facilitated diffusion (periplasm), no gene assigned.
- 2-Acyl-sn-glycero-3-phosphoethanolamine (n-C12:0) [periplasm] => 2-Acyl-sn-glycero-3-phosphoethanolamine (n-C12:0) [cytosol]. 2-Acyl-sn-glycero-3-phosphoethanolamine (n-C12:0) transporter via facilitated diffusion (periplasm), no gene assigned.
- 2-Acyl-sn-glycero-3-phosphoethanolamine (n-C14:0) [periplasm] => 2-Acyl-sn-glycero-3-phosphoethanolamine (n-C14:0) [cytosol]. 2-Acyl-sn-glycero-3-phosphoethanolamine (n-C14:0) transporter via facilitated diffusion (periplasm), no gene assigned.
- 2-Acyl-sn-glycero-3-phosphoethanolamine (n-C16:0) [periplasm] => 2-Acyl-sn-glycero-3-phosphoethanolamine (n-C16:0) [cytosol]. 2-Acyl-sn-glycero-3-phosphoethanolamine (n-C16:0) transporter via facilitated diffusion (periplasm), no gene assigned.
- 2-Acyl-sn-glycero-3-phosphoethanolamine (n-C16:1) [periplasm] => 2-Acyl-sn-glycero-3-phosphoethanolamine (n-C16:1) [cytosol]. 2-Acyl-sn-glycero-3-phosphoethanolamine (n-C16:1) transporter via facilitated diffusion (periplasm), no gene assigned.
- 2-Acyl-sn-glycero-3-phosphoethanolamine (n-C18:1) [periplasm] => 2-Acyl-sn-glycero-3-phosphoethanolamine (n-C18:1) [cytosol]. 2-Acyl-sn-glycero-3-phosphoethanolamine (n-C18:1) transporter via facilitated diffusion (periplasm), no gene assigned.
- 2-Acyl-sn-glycero-3-phosphoglycerol (n-C12:0) [periplasm] => 2-Acyl-sn-glycero-3-phosphoglycerol (n-C12:0) [cytosol]. 2-Acyl-sn-glycero-3-phosphoglycerol (n-C12:0) transporter via facilitated diffusion (periplasm), no gene assigned.
- 2-Acyl-sn-glycero-3-phosphoglycerol (n-C14:0) [periplasm] => 2-Acyl-sn-glycero-3-phosphoglycerol (n-C14:0) [cytosol]. 2-Acyl-sn-glycero-3-phosphoglycerol (n-C14:0) transporter via facilitated diffusion (periplasm), no gene assigned.
- 2-Acyl-sn-glycero-3-phosphoglycerol (n-C14:1) [periplasm] => 2-Acyl-sn-glycero-3-phosphoglycerol (n-C14:1) [cytosol]. 2-Acyl-sn-glycero-3-phosphoglycerol (n-C14:1) transporter via facilitated diffusion (periplasm), no gene assigned.
- 2-Acyl-sn-glycero-3-phosphoglycerol (n-C16:0) [periplasm] => 2-Acyl-sn-glycero-3-phosphoglycerol (n-C16:0) [cytosol]. 2-Acyl-sn-glycero-3-phosphoglycerol (n-C16:0) transporter via facilitated diffusion (periplasm), no gene assigned.
- 2-Acyl-sn-glycero-3-phosphoglycerol (n-C16:1) [periplasm] => 2-Acyl-sn-glycero-3-phosphoglycerol (n-C16:1) [cytosol]. 2-Acyl-sn-glycero-3-phosphoglycerol (n-C16:1) transporter via facilitated diffusion (periplasm), no gene assigned.
- 2-Acyl-sn-glycero-3-phosphoglycerol (n-C18:1) [periplasm] => 2-Acyl-sn-glycero-3-phosphoglycerol (n-C18:1) [cytosol]. 2-Acyl-sn-glycero-3-phosphoglycerol (n-C18:1) transporter via facilitated diffusion (periplasm), no gene assigned.
- 3-Hydroxypropanoate [cytosol] + H+ [cytosol] => 3-Hydroxypropanoate [periplasm] + H+ [periplasm]. 3-hydroxypropionate transport via proton symport (periplasm), no gene assigned.
- 5-Dehydro-D-gluconate [periplasm] + H+ [periplasm] <=> 5-Dehydro-D-gluconate [cytosol] + H+ [cytosol]. 5-Dehydro-D-gluconate transport via proton symport, reversible (periplasm), no gene assigned.
- 5-Methylthio-D-ribose [cytosol] + H+ [cytosol] => 5-Methylthio-D-ribose [periplasm] + H+ [periplasm]. 5-Methylthio-D-ribose transport via proton symport (periplasm), no gene assigned.
- Acetaldehyde [periplasm] <=> Acetaldehyde [cytosol]. Acetaldehyde reversible transport (periplasm), no gene assigned.
- Phosphoenolpyruvate [cytosol] + N-Acetyl-D-glucosamine [periplasm] => Pyruvate [cytosol] + N-Acetyl-D-glucosamine 6-phosphate [cytosol]. N-Acetyl-D-glucosamine transport via PEP:Pyr PTS  (periplasm), no gene assigned.
- Phosphoenolpyruvate [cytosol] + N-Acetyl-D-mannosamine [periplasm] => Pyruvate [cytosol] + N-Acetyl-D-mannosamine 6-phosphate [cytosol]. N-acetyl-D-mannosamine transport via PTS  (periplasm), no gene assigned.
- Phosphoenolpyruvate [cytosol] + N-Acetylmuramate [periplasm] => Pyruvate [cytosol] + N-acetylmuramate 6-phosphate [cytosol]. N-acetylmuramate transport via PEP:Pyr PTS (periplasm), no gene assigned.
- N-Acetylneuraminate [periplasm] + H+ [periplasm] => H+ [cytosol] + N-Acetylneuraminate [cytosol]. N-acetylneuraminate proton symport (periplasm), no gene assigned.
- Acetate [periplasm] + H+ [periplasm] <=> Acetate [cytosol] + H+ [cytosol]. Acetate reversible transport via proton symport (periplasm), no gene assigned.
- Acetate [periplasm] + Sodium [periplasm] => Acetate [cytosol] + Sodium [cytosol]. Na+/Acetate symport (periplasm), no gene assigned.
- Adenine [periplasm] + H+ [periplasm] <=> H+ [cytosol] + Adenine [cytosol]. Adenine transport via proton symport (reversible) (periplasm), no gene assigned.
- Adenosine [periplasm] + H+ [periplasm] => H+ [cytosol] + Adenosine [cytosol]. Adenosine transport in via proton symport (periplasm), no gene assigned.
- 2-Oxoglutarate [periplasm] + H+ [periplasm] <=> H+ [cytosol] + 2-Oxoglutarate [cytosol]. 2-oxoglutarate reversible transport via symport (periplasm), no gene assigned.
- ATP C10H12N5O13P3 [cytosol] + H2O [cytosol] + D-Alanyl-D-alanine [periplasm] => ADP C10H12N5O10P2 [cytosol] + H+ [cytosol] + D-Alanyl-D-alanine [cytosol] + Phosphate [cytosol]. D-alanyl-D-alanine (DalaDala) transport via ABC system (periplasm), no gene assigned.
- ATP C10H12N5O13P3 [cytosol] + H2O [cytosol] + ala-L [periplasm] => ADP C10H12N5O10P2 [cytosol] + H+ [cytosol] + ala-L [cytosol] + Phosphate [cytosol]. L-alanine transport via ABC system (periplasm), no gene assigned.
- ala-L [periplasm] + H+ [periplasm] => H+ [cytosol] + ala-L [cytosol]. L-alanine transport in via proton symport (periplasm), no gene assigned.
- Allantoin [periplasm] + H+ [periplasm] <=> H+ [cytosol] + Allantoin [cytosol]. Allantoin transport in via proton symport (periplasm), no gene assigned.
- ATP C10H12N5O13P3 [cytosol] + H2O [cytosol] + arbtn-fe3 [periplasm] => ADP C10H12N5O10P2 [cytosol] + H+ [cytosol] + arbtn-fe3 [cytosol] + Phosphate [cytosol]. Aerobactin transport via ABC system (periplasm), no gene assigned.
- Phosphoenolpyruvate [cytosol] + Arbutin C12H16O7 [periplasm] => Pyruvate [cytosol] + Arbutin 6-phosphate [cytosol]. Arbutin transport via PEP:Pyr PTS (periplasm), no gene assigned.
- Phosphoenolpyruvate [cytosol] + ascb-L [periplasm] => Pyruvate [cytosol] + L-ascorbate-6-phosphate [cytosol]. L-ascorbate transport via PEP:Pyr PTS (periplasm), no gene assigned.
- asn-L [periplasm] + H+ [periplasm] <=> H+ [cytosol] + asn-L [cytosol]. L-asparagine reversible transport via proton symport (periplasm), no gene assigned.
- Arsenite [cytosol] + ATP C10H12N5O13P3 [cytosol] + H2O [cytosol] => ADP C10H12N5O10P2 [cytosol] + H+ [cytosol] + Arsenite [periplasm] + Phosphate [cytosol]. Arsenite efflux via ATP hydrolysis (periplasm) (EC 3.6.3.16), no gene assigned.
- ala-B [periplasm] + H+ [periplasm] => H+ [cytosol] + ala-B [cytosol]. Beta-alanine transport in via proton symport (periplasm), no gene assigned.
- Biotin [periplasm] + H+ [periplasm] => H+ [cytosol] + Biotin [cytosol]. Biotin transport via proton symport (periplasm), no gene assigned.
- ATP C10H12N5O13P3 [cytosol] + H2O [cytosol] + Butanesulfonate [periplasm] => Butanesulfonate [cytosol] + ADP C10H12N5O10P2 [cytosol] + H+ [cytosol] + Phosphate [cytosol]. Butanesulfonate transport via ABC system (periplasm), no gene assigned.
- Butyrate (n-C4:0) [periplasm] + H+ [periplasm] <=> Butyrate (n-C4:0) [cytosol] + H+ [cytosol]. Butyrate transport via proton symport, reversible (periplasm), no gene assigned.
- ATP C10H12N5O13P3 [cytosol] + H2O [cytosol] + Cobinamide [periplasm] => ADP C10H12N5O10P2 [cytosol] + H+ [cytosol] + Cobinamide [cytosol] + Phosphate [cytosol]. Cobinamide transport via ABC system (uptake, periplasm) (EC 3.6.3.33), no gene assigned.
- ATP C10H12N5O13P3 [cytosol] + H2O [cytosol] + Choline C5H14NO [periplasm] => Choline C5H14NO [cytosol] + ADP C10H12N5O10P2 [cytosol] + H+ [cytosol] + Phosphate [cytosol]. Choline transport via ABC system (periplasm), no gene assigned.
- Choline C5H14NO [periplasm] + H+ [periplasm] => Choline C5H14NO [cytosol] + H+ [cytosol]. Choline transport via proton symport (periplasm), no gene assigned.
- Phosphoenolpyruvate [cytosol] + N,N'-diacetylchitobiose [periplasm] => Pyruvate [cytosol] + Diacetylchitobiose-6-phosphate [cytosol]. Chitobiose transport via PEP:Pyr PTS (periplasm), no gene assigned.
- ATP C10H12N5O13P3 [cytosol] + H2O [cytosol] + L-Carnitine [periplasm] => ADP C10H12N5O10P2 [cytosol] + H+ [cytosol] + Phosphate [cytosol] + L-Carnitine [cytosol]. L-carnitine transport via ABC system (periplasm), no gene assigned.
- L-Carnitine [periplasm] + H+ [periplasm] <=> H+ [cytosol] + L-Carnitine [cytosol]. L-carnitine outward transport (H+ antiport), no gene assigned.
- Cytosine [periplasm] + H+ [periplasm] => H+ [cytosol] + Cytosine [cytosol]. Cytosine transport in via proton symport (periplasm), no gene assigned.
- Crotonobetaine [periplasm] + H+ [periplasm] <=> H+ [cytosol] + Crotonobetaine [cytosol]. Cronobetaine outward transport (H+ antiport), no gene assigned.
- ATP C10H12N5O13P3 [cytosol] + H2O [cytosol] + cys-D [periplasm] => cys-D [cytosol] + ADP C10H12N5O10P2 [cytosol] + H+ [cytosol] + Phosphate [cytosol]. D-cysteine uptake via ABC system (periplasm), no gene assigned.
- ala-D [periplasm] + H+ [periplasm] => H+ [cytosol] + ala-D [cytosol]. D-alanine transport in via proton symport (periplasm), no gene assigned.
- Deoxycytidine [periplasm] + H+ [periplasm] => H+ [cytosol] + Deoxycytidine [cytosol]. Deoxycytidine transport in via proton symport (periplasm), no gene assigned.
- 2-Dehydro-3-deoxy-D-gluconate [periplasm] + H+ [periplasm] <=> H+ [cytosol] + 2-Dehydro-3-deoxy-D-gluconate [cytosol]. 2-dehydro-3-deoxy-D-gluconate transport via proton symport, reversible (periplasm), no gene assigned.
- Deoxyguanosine [periplasm] + H+ [periplasm] => H+ [cytosol] + Deoxyguanosine [cytosol]. Deoxyguanosine transport in via proton symport (periplasm), no gene assigned.
- Deoxyinosine [periplasm] + H+ [periplasm] => H+ [cytosol] + Deoxyinosine [cytosol]. Deoxyinosine transport in via proton symport (periplasm), no gene assigned.
- Dimethyl sulfoxide [periplasm] <=> Dimethyl sulfoxide [cytosol]. Dimethyl sulfoxide transport via diffusion (periplasm), no gene assigned.
- H+ [periplasm] + ser-D [periplasm] => H+ [cytosol] + ser-D [cytosol]. D-serine transport in via proton symport (periplasm), no gene assigned.
- Ethanolamine [periplasm] + H+ [periplasm] => H+ [cytosol] + Ethanolamine [cytosol]. Ethanolamine transport in via proton symport, no gene assigned.
- ATP C10H12N5O13P3 [cytosol] + H2O [cytosol] + Ethanesulfonate [periplasm] => ADP C10H12N5O10P2 [cytosol] + H+ [cytosol] + Ethanesulfonate [cytosol] + Phosphate [cytosol]. Ethanesulfonate transport via ABC system (periplasm), no gene assigned.
- Ethanol [periplasm] <=> Ethanol [cytosol]. Ethanol reversible transport via diffusion (periplasm), no gene assigned.
- Formaldehyde [periplasm] <=> Formaldehyde [cytosol]. Formaldehyde transport via diffusion (periplasm), no gene assigned.
- Formate [periplasm] + H+ [periplasm] => H+ [cytosol] + Formate [cytosol]. Formate transport via proton symport (uptake only, periplasm), no gene assigned.
- Fructoselysine [periplasm] + H+ [periplasm] => H+ [cytosol] + Fructoselysine [cytosol]. Fructoselysine transport via proton symport (periplasm), no gene assigned.
- Phosphoenolpyruvate [cytosol] + D-Fructose [periplasm] => Pyruvate [cytosol] + D-Fructose 6-phosphate [cytosol]. Fructose transport via PEP:Pyr PTS (f6p generating) (periplasm), no gene assigned.
- Fumarate [periplasm] + 3 H+ [periplasm] => 3 H+ [cytosol] + Fumarate [cytosol]. Fumarate transport via proton symport (3 H) (periplasm), no gene assigned.
- ATP C10H12N5O13P3 [cytosol] + H2O [cytosol] + Sn-Glycero-3-phosphocholine [periplasm] => Sn-Glycero-3-phosphocholine [cytosol] + ADP C10H12N5O10P2 [cytosol] + H+ [cytosol] + Phosphate [cytosol]. Sn-glycerol-3-phosphocholine transport via ABC system (periplasm), no gene assigned.
- ATP C10H12N5O13P3 [cytosol] + H2O [cytosol] + Sn-Glycero-3-phosphoethanolamine [periplasm] => Sn-Glycero-3-phosphoethanolamine [cytosol] + ADP C10H12N5O10P2 [cytosol] + H+ [cytosol] + Phosphate [cytosol]. Sn-glycerol-3-phosphoethanolamine transport via ABC system (periplasm), no gene assigned.
- ATP C10H12N5O13P3 [cytosol] + H2O [cytosol] + Glycerophosphoglycerol [periplasm] => ADP C10H12N5O10P2 [cytosol] + H+ [cytosol] + Glycerophosphoglycerol [cytosol] + Phosphate [cytosol]. Sn-glycerol-3-phosphoglycerol transport via ABC system (periplasm), no gene assigned.
- ATP C10H12N5O13P3 [cytosol] + H2O [cytosol] + Glycerophosphoserine [periplasm] => ADP C10H12N5O10P2 [cytosol] + H+ [cytosol] + Phosphate [cytosol] + Glycerophosphoserine [cytosol]. Sn-glycerol-3-phosphoserine transport via ABC system (periplasm), no gene assigned.
- 2 Phosphate [cytosol] + D-Glucose 6-phosphate [periplasm] => D-Glucose 6-phosphate [cytosol] + 2 Phosphate [periplasm]. Glucose-6-phosphate transport via phosphate antiport (periplasm), no gene assigned.
- galctn-L [periplasm] + H+ [periplasm] => H+ [cytosol] + galctn-L [cytosol]. L-galactonate transport via proton symport (periplasm), no gene assigned.
- galctn-D [periplasm] + H+ [periplasm] => galctn-D [cytosol] + H+ [cytosol]. D-galactonate transport via proton symport (periplasm), no gene assigned.
- galct-D [periplasm] + H+ [periplasm] <=> H+ [cytosol] + galct-D [cytosol]. D-galactarte transport via proton symport, reversible (periplasm), no gene assigned.
- Phosphoenolpyruvate [cytosol] + Galactitol [periplasm] => Pyruvate [cytosol] + Galactitol 1-phosphate [cytosol]. Galactitol transport via PEP:Pyr PTS (periplasm), no gene assigned.
- D-Galacturonate [periplasm] + H+ [periplasm] <=> D-Galacturonate [cytosol] + H+ [cytosol]. D-galacturonate transport via proton symport, reversible (periplasm), no gene assigned.
- ATP C10H12N5O13P3 [cytosol] + H2O [cytosol] + D-Galactose [periplasm] => ADP C10H12N5O10P2 [cytosol] + H+ [cytosol] + D-Galactose [cytosol] + Phosphate [cytosol]. D-galactose transport via ABC system (periplasm) (EC 3.6.3.17), no gene assigned.
- D-Galactose [periplasm] + H+ [periplasm] => H+ [cytosol] + D-Galactose [cytosol]. D-galactose transport in via proton symport (periplasm), no gene assigned.
- 2 Phosphate [cytosol] + D-Glucosamine 6-phosphate [periplasm] => D-Glucosamine 6-phosphate [cytosol] + 2 Phosphate [periplasm]. D-Glucosamine 6-phosphate transport via phosphate antiport (periplasm), no gene assigned.
- ATP C10H12N5O13P3 [cytosol] + H2O [cytosol] + glc-D [periplasm] => ADP C10H12N5O10P2 [cytosol] + H+ [cytosol] + Phosphate [cytosol] + glc-D [cytosol]. D-glucose transport via ABC system (periplasm) (EC 3.6.3.17), no gene assigned.
- Phosphoenolpyruvate [cytosol] + glc-D [periplasm] => Pyruvate [cytosol] + D-Glucose 6-phosphate [cytosol]. D-glucose transport via PEP:Pyr PTS (periplasm), no gene assigned.
- ATP C10H12N5O13P3 [cytosol] + H2O [cytosol] + gln-L [periplasm] => ADP C10H12N5O10P2 [cytosol] + H+ [cytosol] + Phosphate [cytosol] + gln-L [cytosol]. L-glutamine transport via ABC system (periplasm) (EC 3.6.3.21), no gene assigned.
- 4-Aminobutanoate [cytosol] + glu-L [periplasm] <=> glu-L [cytosol] + 4-Aminobutanoate [periplasm]. 4-aminobutyrate/glutamate antiport (periplasm), no gene assigned.
- glu-L [periplasm] + H+ [periplasm] <=> H+ [cytosol] + glu-L [cytosol]. L-glutamate transport via proton symport, reversible (periplasm), no gene assigned.
- glu-L [periplasm] + Sodium [periplasm] => glu-L [cytosol] + Sodium [cytosol]. Na+/glutamate symport (periplasm), no gene assigned.
- D-Glyceraldehyde [periplasm] <=> D-Glyceraldehyde [cytosol]. Glyceraldehyde facilitated diffusion (periplasm), no gene assigned.
- ATP C10H12N5O13P3 [cytosol] + H2O [cytosol] + Glycine betaine [periplasm] => ADP C10H12N5O10P2 [cytosol] + H+ [cytosol] + Glycine betaine [cytosol] + Phosphate [cytosol]. Glycine betaine transport via ABC system (periplasm), no gene assigned.
- Glycine betaine [periplasm] + H+ [periplasm] => H+ [cytosol] + Glycine betaine [cytosol]. Glycine betaine transport via proton symport (periplasm), no gene assigned.
- ATP C10H12N5O13P3 [cytosol] + H2O [cytosol] + Glycerol 2-phosphate [periplasm] => ADP C10H12N5O10P2 [cytosol] + H+ [cytosol] + Glycerol 2-phosphate [cytosol] + Phosphate [cytosol]. Sn-Glycerol 2-phosphate transport via ABC system (periplasm), no gene assigned.
- Glycolate C2H3O3 [periplasm] + H+ [periplasm] <=> H+ [cytosol] + Glycolate C2H3O3 [cytosol]. Glycolate transport via proton symport, reversible (periplasm), no gene assigned.
- Glycolate C2H3O3 [periplasm] + Sodium [periplasm] => Sodium [cytosol] + Glycolate C2H3O3 [cytosol]. Glycolate transport via sodium symport (periplasm), no gene assigned.
- Glycerol [cytosol] <=> Glycerol [periplasm]. Glycerol transport via channel (periplasm), no gene assigned.
- ATP C10H12N5O13P3 [cytosol] + H2O [cytosol] + Reduced glutathione [periplasm] => Reduced glutathione [cytosol] + ADP C10H12N5O10P2 [cytosol] + H+ [cytosol] + Phosphate [cytosol]. Reduced glutathione via ABC system (periplasm), no gene assigned.
- Guanine [periplasm] + H+ [periplasm] => H+ [cytosol] + Guanine [cytosol]. Guanine transport in via proton symport (periplasm), no gene assigned.
- H2O [periplasm] <=> H2O [cytosol]. H2O transport via diffusion (periplasm), no gene assigned.
- Hydrogen [periplasm] <=> Hydrogen [cytosol]. Hydrogen transport diffusion (periplasm), no gene assigned.
- 3-hydroxycinnamic acid [periplasm] + H+ [periplasm] <=> H+ [cytosol] + 3-hydroxycinnamic acid [cytosol]. 3-hydroxycinnamic acid transport via proton symport, reversible (periplasm), no gene assigned.